Path2Models BMID000000141234: Arginine and proline metabolism
Organism: Thermoanaerobacter tengcongensis (strain DSM 15242 / JCM 11007 / NBRC 100824 / MB4)
38 reactions and 36 genes.
The model assigns no subsystems; reactions are grouped by the KEGG pathway of their KEGG reaction, so a group may be only a fragment of its pathway. Arrows are two-way because the pipeline did not curate directions.

1. L-Glutamate:ammonia ligase (ADP-forming) (MNXR32767_i), EC 6.3.1.2
   H(+) + L-glutamine zwitterion + ADP + phosphate <=> NH4(+) + ATP + L-glutamate  (intracellular)
   Genes: TTE0821
   KEGG R00253

2. L-glutamate:NAD+ oxidoreductase (deaminating) (MNXR32818_i), EC 1.4.1.2, 1.4.1.3, 1.4.1.4
   H2O + NAD(+) + L-glutamate <=> H(+) + NADH(2-) + NH4(+) + 2-oxoglutarate  (intracellular)
   Genes: TTE1205 or TTE1344 or TTE0567 or TTE0693 or TTE1206 or TTE1368
   KEGG R00243

3. N2-Acetyl-L-ornithine:2-oxoglutarate aminotransferase (MNXR30610_i), EC 2.6.1.11
   2-oxoglutarate + N(2)-acetyl-L-ornithine zwitterion <=> 2-acetamido-5-oxopentanoate + L-glutamate  (intracellular)
   Genes: TTE2495
   KEGG R02283

4. N-acetyl-L-glutamate-5-semialdehyde:NADP+ 5-oxidoreductase (phosphrylating) (MNXR571_i), EC 1.2.1.38
   H(+) + N-acetyl-L-gamma-glutamyl phosphate(3-) + NADPH <=> 2-acetamido-5-oxopentanoate + NADP(+) + phosphate  (intracellular)
   Genes: TTE2498
   KEGG R03443

5. L-Proline:NADP+ 5-oxidoreductase (MNXR55820_i), EC 1.5.1.2
   2 H(+) + (S)-1-pyrroline-5-carboxylate + NADPH <=> L-proline + NADP(+)  (intracellular)
   Genes: TTE1361 or MetaCyc_GJEB_2464_MONOMER
   KEGG R01251

6. trans-4-Hydroxy-L-proline:NADP+ 5-oxidoreductase (MNXR3012_i), EC 1.5.1.12, 1.5.1.2
   H(+) + H(+) + NADPH + 1-pyrroline-3-hydroxy-5-carboxylate <=> NADP(+) + trans-4-hydroxy-L-proline zwitterion  (intracellular)
   Genes: TTE1361
   KEGG R03293

7. trans-4-Hydroxy-L-proline:NAD+ 5-oxidoreductase (MNXR3011_i), EC 1.5.1.12, 1.5.1.2
   H(+) + H(+) + NADH(2-) + 1-pyrroline-3-hydroxy-5-carboxylate <=> NAD(+) + trans-4-hydroxy-L-proline zwitterion  (intracellular)
   Genes: TTE1361
   KEGG R03291

8. trans-4-Hydroxy-L-proline:(acceptor) oxidoreductase (MNXR59472_i), EC 1.5.-.-, 1.5.1.12, 1.5.99.8
   H(+) + FADH2 + 1-pyrroline-3-hydroxy-5-carboxylate <=> trans-4-hydroxy-L-proline zwitterion + FAD  (intracellular)
   Genes: TTE1361
   KEGG R03295

9. L-Proline:NAD+ 5-oxidoreductase (MNXR4062_i), EC 1.5.1.2, 1.5.99.8
   H(+) + H(+) + NADH(2-) + (S)-1-pyrroline-5-carboxylate <=> L-proline + NAD(+)  (intracellular)
   Genes: TTE1361
   KEGG R01248

10. L-proline:(acceptor) oxidoreductase (MNXR56693_i), EC 1.5.99.8
   H(+) + AH2 + (S)-1-pyrroline-5-carboxylate <=> L-proline + an oxidized electron acceptor  (intracellular)
   Genes: TTE1361
   KEGG R01253

11. L-glutamate-5-semialdehyde:NADP+ 5-oxidoreductase (phosphorylating) (MNXR2454_i), EC 1.2.1.41
   H(+) + L-gamma-glutamyl phosphate(2-) + NADPH <=> L-glutamic 5-semialdehyde zwitterion + NADP(+) + phosphate  (intracellular)
   Genes: TTE1278 or MetaCyc_GJEB_2308_MONOMER
   KEGG R03313

12. R03314 (MNXR2453_i)
   H(+) + H2O + (S)-1-pyrroline-5-carboxylate <=> L-glutamic 5-semialdehyde zwitterion  (intracellular)
   KEGG R03314

13. L-Arginine,NADPH:oxygen oxidoreductase (nitric-oxide-forming) (MNXR7577_i), EC 1.14.13.165, 1.14.13.39
   4 H2O + 2 L-citrulline zwitterion + 2 nitric oxide + 3 NADP(+) <=> H(+) + 4 dioxygen + 3 NADPH + 2 L-argininium(1+)  (intracellular)
   Genes: TTE0103 or TTE0531
   KEGG R00557

14. 2-(Nomega-L-arginino)succinate arginine-lyase (fumarate-forming) (MNXR782_i), EC 4.3.2.1
   L-argininium(1+) + fumarate(2-) <=> (N(omega)-L-arginino)succinate(1-)  (intracellular)
   Genes: TTE2493
   KEGG R01086

15. L-Citrulline:L-aspartate ligase (AMP-forming) (MNXR783_i), EC 6.3.4.5
   H(+) + diphosphate(3-) + AMP + (N(omega)-L-arginino)succinate(1-) <=> L-citrulline zwitterion + ATP + L-aspartate(1-)  (intracellular)
   Genes: TTE2494
   KEGG R01954

16. Carbamoyl-phosphate:L-ornithine carbamoyltransferase (MNXR3940_i), EC 2.1.3.3
   H(+) + L-citrulline zwitterion + phosphate <=> L-ornithinium(1+) + carbamoyl phosphate(2-)  (intracellular)
   Genes: TTE0532
   KEGG R01398

17. N2-Acetyl-L-ornithine amidohydrolase (MNXR437_i), EC 3.5.1.14, 3.5.1.16
   H2O + N(2)-acetyl-L-ornithine zwitterion <=> L-ornithinium(1+) + acetate  (intracellular)
   Genes: TTE0388 or TTE2497
   KEGG R00669

18. N2-Acetyl-L-ornithine:L-glutamate N-acetyltransferase (MNXR33559_i), EC 2.3.1.35
   L-ornithinium(1+) + N-acetyl-L-glutamate(2-) <=> N(2)-acetyl-L-ornithine zwitterion + L-glutamate  (intracellular)
   Genes: TTE2497 or TTE0388
   KEGG R02282

19. acetyl-CoA:L-glutamate N-acetyltransferase (MNXR30582_i), EC 2.1.4.1, 2.3.1.1
   H(+) + CoA + N-acetyl-L-glutamate(2-) <=> acetyl-CoA(4-) + L-glutamate  (intracellular)
   Genes: TTE2497
   KEGG R00259

20. L-erythro-4-hydroxyglutamate:2-oxoglutarate aminotransferase (MNXR59766_i), EC 2.6.1.1, 2.6.1.23
   2-oxoglutarate + 4-hydroxy-L-glutamate(1-) <=> L-glutamate + D-4-hydroxy-2-oxoglutarate  (intracellular)
   Genes: TTE1206 or TTE1368
   KEGG R05052

21. D-4-Hydroxy-2-oxoglutarate glyoxylate-lyase (MNXR56317_i), EC 4.1.1.3, 4.1.2.14, 4.1.3.16
   pyruvate + glyoxylate <=> D-4-hydroxy-2-oxoglutarate  (intracellular)
   Genes: TTE0252 or TTE1208 or TTE1336
   KEGG R00471

22. D-Aspartate:2-oxoglutarate aminotransferase (MNXR59767_i), EC 2.6.1.21
   4-hydroxy-L-glutamate(1-) + oxaloacetate <=> D-4-hydroxy-2-oxoglutarate + D-aspartate(1-)  (intracellular)
   Genes: TTE1206 or TTE1368
   KEGG R05053

23. ATP:L-glutamate 5-phosphotransferase (MNXR32778_i), EC 2.7.2.11
   ATP + L-glutamate <=> L-gamma-glutamyl phosphate(2-) + ADP  (intracellular)
   Genes: TTE1277 or MetaCyc_GJEB_2308_MONOMER
   KEGG R00239

24. putrescine:2-oxoglutarate aminotransferase (MNXR32288_i), EC 2.6.1.29, 2.6.1.82
   putrescine + 2-oxoglutarate <=> 4-ammoniobutanal + L-glutamate  (intracellular)
   Genes: TTE2339
   KEGG R01155

25. L-Glutamine amidohydrolase (MNXR32746_i), EC 1.4.1.13, 1.4.7.1, 3.5.1.2, 3.5.1.38, 4.3.3.6, 6.3.5.4, 6.3.5.5
   H2O + L-glutamine zwitterion <=> NH4(+) + L-glutamate  (intracellular)
   Genes: TTE0821
   KEGG R00256

26. L-Glutamate:NADP+ oxidoreductase (deaminating) (MNXR33333_i), EC 1.4.1.13, 1.4.1.2, 1.4.1.3, 1.4.1.4
   H2O + NADP(+) + L-glutamate <=> H(+) + NH4(+) + 2-oxoglutarate + NADPH  (intracellular)
   Genes: TTE0567 or TTE0693 or TTE1205 or TTE1206 or TTE1344 or TTE1368
   KEGG R00248

27. ATP:carbamate phosphotransferase (MNXR1064_i), EC 2.7.2.2
   2 H(+) + carbamoyl phosphate(2-) + ADP <=> CO(2) + NH4(+) + ATP  (intracellular)
   Genes: TTE0533
   KEGG R00150

28. S-adenosyl-L-methionine carboxy-lyase [(5-deoxy-5-adenosyl)(3-aminopropyl)methylsulfonium-forming] (MNXR484_i), EC 4.1.1.50
   H(+) + S-adenosyl-L-methionine <=> CO(2) + S-adenosylmethioninaminium  (intracellular)
   Genes: TTE1354
   KEGG R00178

29. S-adenosylmethioninamine:putrescine 3-aminopropyltransferase (MNXR4892_i), EC 2.5.1.16
   H(+) + spermidine(3+) + 5'-S-methyl-5'-thioadenosine <=> putrescine + S-adenosylmethioninaminium  (intracellular)
   Genes: TTE1334 or MetaCyc_GJEB_3157_MONOMER
   KEGG R01920

30. S-adenosylmethioninamine:spermidine 3-aminopropyltransferase (MNXR4895_i), EC 2.5.1.16, 2.5.1.22
   H(+) + 5'-S-methyl-5'-thioadenosine + spermine(4+) <=> spermidine(3+) + S-adenosylmethioninaminium  (intracellular)
   Genes: TTE1334
   KEGG R02869

31. Agmatine amidinohydrolase (MNXR558_i), EC 3.5.3.11
   H2O + agmatinium(2+) <=> urea + putrescine  (intracellular)
   Genes: TTE1335
   KEGG R01157

32. L-Arginine amidinohydrolase (MNXR780_i), EC 3.5.3.1
   H2O + L-argininium(1+) <=> L-ornithinium(1+) + urea  (intracellular)
   Genes: MetaCyc_GJEB_2413_MONOMER
   KEGG R00551

33. Carbon-dioxide:ammonia ligase (ADP-forming,carbamate-phosphorylating) (MNXR6370_i), EC 6.3.4.16
   3 H(+) + carbamoyl phosphate(2-) + 2 ADP + phosphate <=> CO(2) + NH4(+) + H2O + 2 ATP  (intracellular)
   Genes: TTE0533
   KEGG R00149

34. urea-1-carboxylate amidohydrolase (MNXR681_i), EC 3.5.1.54
   3 H(+) + urea-1-carboxylate + H2O <=> 2 CO(2) + 2 NH4(+)  (intracellular)
   Genes: MetaCyc_GJEB_2898_MONOMER
   KEGG R00005

35. 4-Guanidinobutanamide amidohydrolase (MNXR55041_i), EC 3.5.1.4
   H2O + 4-guanidiniumylbutanamide(1+) <=> 4-guanidinobutanoic acid zwitterion + NH4(+)  (intracellular)
   Genes: TTE1919
   KEGG R03180

36. L-Arginine iminohydrolase (MNXR777_i), EC 3.5.3.15, 3.5.3.6
   H2O + L-argininium(1+) <=> NH4(+) + L-citrulline zwitterion  (intracellular)
   Genes: TTE0103 or TTE0531 or MetaCyc_GJEB_188_MONOMER or MetaCyc_GJEB_953_MONOMER
   KEGG R00552

37. N-acetyl-L-citrulline amidohydrolase (MNXR8886_i), EC 3.5.1.16, 3.5.1.-
   H2O + N-acetyl-L-citrullinate <=> L-citrulline zwitterion + acetate  (intracellular)
   Genes: TTE0388
   KEGG R09107

38. ATP:N-acetyl-L-glutamate 5-phosphotransferase (MNXR382_i), EC 2.7.2.8
   ATP + N-acetyl-L-glutamate(2-) <=> N-acetyl-L-gamma-glutamyl phosphate(3-) + ADP  (intracellular)
   Genes: TTE2496
   KEGG R02649

Genes: TTE0533, TTE2494, TTE2493, TTE1205, TTE1344, TTE0567, TTE0693, TTE1206, TTE1368, TTE0821, TTE1334, MetaCyc_GJEB_3157_MONOMER, TTE1354, TTE0532, TTE2497, TTE2496, TTE2498, TTE2495, TTE0388, TTE1361, MetaCyc_GJEB_2464_MONOMER, TTE0252, TTE1208, TTE1336, TTE1919, TTE1335, TTE1277, MetaCyc_GJEB_2308_MONOMER, TTE1278, TTE2339, TTE0103, TTE0531, MetaCyc_GJEB_188_MONOMER, MetaCyc_GJEB_953_MONOMER, MetaCyc_GJEB_2898_MONOMER, MetaCyc_GJEB_2413_MONOMER